One subsystem of Gut microbiome atlas model msp_0007, a genome-scale metabolic model of Bacteroides ovatus (metagenomic species pangenome msp_0007): 6 reactions.
The model file names no subsystems; reactions are grouped by the subsystem or pathway that their identifiers have in BiGG, VMH, KEGG or MetaCyc, so a group may be only a fragment of its pathway.

1. Formamide amidohydrolase, EC 3.5.1.49
   H2O + Formamide => NH3 + Formate  (cytosol)

2. gamma-Amino-gamma-cyanobutanoate aminohydrolase, EC 3.5.5.1
   NH3 + L-Glutamate => 2 H2O + H+ + 4-Amino-4-cyanobutanoic acid  (cytosol)

3. amygdalin beta-glucosidase, EC 3.2.1.117
   H2O + (R)-Amygdalin => D-Glucose + (R)-Prunasin  (cytosol)

4. (R)-Prunasin beta-D-glucohydrolase, EC 3.2.1.118
   H2O + (R)-Prunasin => D-Glucose + Mandelonitrile  (cytosol)

5. alpha-Aminopropiononitrile aminohydrolase, EC 3.5.5.1
   NH3 + Alanine => 2 H2O + H+ + alpha-Aminopropiononitrile  (cytosol)

6. nitrilase, EC 3.5.5.1
   NH3 + L-Alanine => 2 H2O + H+ + alpha-Aminopropiononitrile  (cytosol)

Subsystem: Cyanoamino acid metabolism